Monoterpenoid biosynthesis in Campylobacter coli
Subsystem of 195.2559 (emmamglass/ProbioticsAndWomensHealth), a genome-scale metabolic model of Campylobacter coli. It holds 4 reactions and 1 gene.
The model file names no subsystems; reactions are grouped by the subsystem or pathway that their identifiers have in BiGG, VMH, KEGG or MetaCyc, so a group may be only a fragment of its pathway.

1. (-)-Limonene,NADPH:oxygen oxidoreductase (6-hydroxylating), EC 1.14.13.48
   Limonene + NADPH + O2 + H+ → (-)-trans-Carveol + H2O + NADP  (cytosol)
   Genes: ag:AAC25032

2. Carveol Dehydrogenase, EC 1.1.1.243
   NADP + (-)-trans-Carveol ⇌ Carvol + NADPH + H+  (cytosol)
   Genes: ag:AAC25032

3. (-)-Limonene,NADPH:oxygen oxidoreductase (7-hydroxylating), EC 1.14.13.49
   NADPH + O2 + H+ + Limonene → Perillyl alcohol + H2O + NADP  (cytosol)
   Genes: ag:AAC25032

4. Geranyl-Diphosphate Diphosphate-Lyase [Cyclizing, (-)-Endo-Fenchol-Forming], EC 4.2.3.10
   H2O + Geranyldiphosphate ⇌ Fenchyl alcohol + PPi + H+  (cytosol)